BF_BR (itsamit/BovineGut): Terpenoid backbone biosynthesis
Organism: an organism or community that the file does not name
28 reactions and 17 genes.
The model file names no subsystems; reactions are grouped by the subsystem or pathway that their identifiers have in BiGG, VMH, KEGG or MetaCyc, so a group may be only a fragment of its pathway.

1. 1-Deoxy-D-xylulose-5-phosphate isomeroreductase, EC 1.1.1.267
   2-C-methyl-D-erythritol4-phosphate + NADP <-> 1-deoxy-D-xylulose5-phosphate + NADPH + H+  (c0br)
   Genes: fig|6666666.1104739.peg.656

2. ATP:(R)-mevalonate 5-phosphotransferase, EC 2.7.1.36
   Mevalonic acid + ATP <-> 5-phosphomevalonate + ADP + H+  (c0br)
   Genes: fig|6666666.1104739.peg.570

3. CTP: 2-C-Methyl-D-erythritol 4-phosphate cytidylyltransferase, EC 2.7.7.60
   CTP + 2-C-methyl-D-erythritol4-phosphate <-> PPi + 4--cytidine5-diphospho-2-C-methyl-D-erythritol  (c0br)
   Genes: fig|6666666.1104739.peg.999

4. ATP 4 Cytidine 5 diphospho 2 C methyl D erythritol 2 phosphotransferase, EC 2.7.1.148
   4--cytidine5-diphospho-2-C-methyl-D-erythritol + ATP <-> ADP + H+ + 2-phospho-4--cytidine5-diphospho-2-C-methyl-D-erythritol  (c0br)
   Genes: fig|6666666.1104739.peg.1119

5. 2 Phospho 4 cytidine 5 diphospho 2 C methyl D erythritol CMP lyase cyclizing, EC 4.6.1.12
   2-phospho-4--cytidine5-diphospho-2-C-methyl-D-erythritol <-> 2-C-methyl-D-erythritol2-4-cyclodiphosphate + CMP  (c0br)
   Genes: fig|6666666.1104739.peg.137

6. (E)-4-hydroxy-3-methylbut-2-en-1-yl-diphosphate:oxidized ferredoxinoxidoreductase (hydrating), EC 1.17.7.1
   2 H+ + 2-C-methyl-D-erythritol2-4-cyclodiphosphate + 2 Reducedferredoxin -> H2O + 1-Hydroxy-2-methyl-2-butenyl 4-diphosphate + 2 Oxidizedferredoxin  (c0br)

7. dimethyallyl diphosphate:NADP+ oxidoreductase, EC 1.17.1.2
   NADPH + 1-Hydroxy-2-methyl-2-butenyl 4-diphosphate + H+ -> NADP + DMAPP + H2O  (c0br)
   Genes: fig|6666666.1104739.peg.556 Closed in the default model.

8. Dimethylallyl-diphosphate:isopentenyl-diphosphate, EC 2.5.1.1
   Isopentenyldiphosphate + DMAPP <-> Geranyldiphosphate + PPi + H+  (c0br)
   Genes: unknown gene and (fig|6666666.1104739.peg.484) and unknown genes

9. Geranyl-diphosphate:isopentenyl-diphosphate geranyltrans-transferase, EC 2.5.1.10
   Isopentenyldiphosphate + Geranyldiphosphate <-> PPi + H+ + Farnesyldiphosphate  (c0br)
   Genes: unknown genes and (fig|6666666.1104739.peg.484)

10. trans trans Farnesyl diphosphate isopentenyl diphosphate farnesyltranstransferase, EC 2.5.1.29
   Isopentenyldiphosphate + Farnesyldiphosphate -> Geranylgeranyl diphosphate + PPi + H+  (c0br)
   Genes: fig|6666666.1104739.peg.484 Closed in the default model.

11. Undecaprenyl diphosphate synthase, EC 2.5.1.31
   Farnesyldiphosphate + 8 Isopentenyldiphosphate <-> 8 H+ + Bactoprenyl diphosphate + 8 PPi  (c0br)
   Genes: unknown gene

12. Isopentenyl-diphosphate delta3-delta2-isomerase, EC 5.3.3.2
   DMAPP <-> Isopentenyldiphosphate  (c0br)
   Genes: unknown gene

13. 1-hydroxy-2-methyl-2-(E)-butenyl 4-diphosphate reductase (dmpp), EC 1.17.1.2
   NADH + H+ + 1-Hydroxy-2-methyl-2-butenyl 4-diphosphate -> H2O + NAD + DMAPP  (c0br)
   Genes: fig|6666666.1104739.peg.556

14. isopentenyl diphosphate NAD plus oxidoreductase, EC 1.17.1.2
   NADH + H+ + 1-Hydroxy-2-methyl-2-butenyl 4-diphosphate -> H2O + NAD + Isopentenyldiphosphate  (c0br)
   Genes: fig|6666666.1104739.peg.556 Closed in the default model.

15. isopentenyl-diphosphate:NAD(P)+ oxidoreductase, EC 1.17.1.2
   2 Reducedferredoxin + H+ + 1-Hydroxy-2-methyl-2-butenyl 4-diphosphate -> 2 Oxidizedferredoxin + H2O + Isopentenyldiphosphate  (c0br)
   Genes: fig|6666666.1104739.peg.556

16. dimethyallyl diphosphate:NADP+ oxidoreductase, EC 1.17.1.2
   1-Hydroxy-2-methyl-2-butenyl 4-diphosphate + NADPH + H+ -> DMAPP + H2O + NADP  (c0bf)
   Genes: fig|6666666.1032887.peg.3748

17. Dimethylallyl-diphosphate:isopentenyl-diphosphate, EC 2.5.1.1
   Isopentenyldiphosphate + DMAPP -> Geranyldiphosphate + PPi + H+  (c0bf)
   Genes: unknown gene and (fig|6666666.1032887.peg.3363) and unknown genes

18. Geranyl-diphosphate:isopentenyl-diphosphate geranyltrans-transferase, EC 2.5.1.10
   Isopentenyldiphosphate + Geranyldiphosphate -> PPi + H+ + Farnesyldiphosphate  (c0bf)
   Genes: unknown genes and (fig|6666666.1032887.peg.3363) and unknown gene) or fig|6666666.1032887.peg.3363

19. trans trans Farnesyl diphosphate isopentenyl diphosphate farnesyltranstransferase, EC 2.5.1.29
   Isopentenyldiphosphate + Farnesyldiphosphate -> Geranylgeranyl diphosphate + PPi + H+  (c0bf)
   Genes: fig|6666666.1032887.peg.2249

20. Undecaprenyl diphosphate synthase, EC 2.5.1.31
   8 Isopentenyldiphosphate + Farnesyldiphosphate <-> Bactoprenyl diphosphate + 8 PPi + 8 H+  (c0bf)
   Genes: fig|6666666.1032887.peg.3337

21. 1-Deoxy-D-xylulose-5-phosphate isomeroreductase, EC 1.1.1.267
   2-C-methyl-D-erythritol4-phosphate + NADP <-> 1-deoxy-D-xylulose5-phosphate + NADPH + H+  (c0bf)
   Genes: fig|6666666.1032887.peg.3339

22. 1-hydroxy-2-methyl-2-(E)-butenyl 4-diphosphate reductase (dmpp), EC 1.17.1.2
   NADH + H+ + 1-Hydroxy-2-methyl-2-butenyl 4-diphosphate -> H2O + NAD + DMAPP  (c0bf)
   Genes: fig|6666666.1032887.peg.3748

23. ATP:(R)-mevalonate 5-phosphotransferase, EC 2.7.1.36
   Mevalonic acid + ATP <-> 5-phosphomevalonate + ADP + H+  (c0bf)
   Genes: fig|6666666.1032887.peg.825 or fig|6666666.1032887.peg.1024

24. isopentenyl diphosphate NAD plus oxidoreductase, EC 1.17.1.2
   NADH + H+ + 1-Hydroxy-2-methyl-2-butenyl 4-diphosphate -> H2O + NAD + Isopentenyldiphosphate  (c0bf)
   Genes: fig|6666666.1032887.peg.3748

25. CTP: 2-C-Methyl-D-erythritol 4-phosphate cytidylyltransferase, EC 2.7.7.60
   CTP + 2-C-methyl-D-erythritol4-phosphate <-> PPi + 4--cytidine5-diphospho-2-C-methyl-D-erythritol  (c0bf)
   Genes: fig|6666666.1032887.peg.1892

26. ATP 4 Cytidine 5 diphospho 2 C methyl D erythritol 2 phosphotransferase, EC 2.7.1.148
   4--cytidine5-diphospho-2-C-methyl-D-erythritol + ATP <-> ADP + H+ + 2-phospho-4--cytidine5-diphospho-2-C-methyl-D-erythritol  (c0bf)
   Genes: fig|6666666.1032887.peg.3126

27. 2 Phospho 4 cytidine 5 diphospho 2 C methyl D erythritol CMP lyase cyclizing, EC 4.6.1.12
   2-phospho-4--cytidine5-diphospho-2-C-methyl-D-erythritol <-> 2-C-methyl-D-erythritol2-4-cyclodiphosphate + CMP  (c0bf)
   Genes: fig|6666666.1032887.peg.2467

28. isopentenyl-diphosphate:NAD(P)+ oxidoreductase, EC 1.17.1.2
   NADPH + H+ + 1-Hydroxy-2-methyl-2-butenyl 4-diphosphate -> H2O + NADP + Isopentenyldiphosphate  (c0bf)
   Genes: fig|6666666.1032887.peg.3748

Genes: fig|6666666.1104739.peg.556, fig|6666666.1104739.peg.484, fig|6666666.1104739.peg.656, fig|6666666.1104739.peg.137, fig|6666666.1104739.peg.1119, fig|6666666.1104739.peg.570, fig|6666666.1104739.peg.999, fig|6666666.1032887.peg.3748, fig|6666666.1032887.peg.2249, fig|6666666.1032887.peg.3339, fig|6666666.1032887.peg.2467, fig|6666666.1032887.peg.3126, fig|6666666.1032887.peg.825, fig|6666666.1032887.peg.1024, fig|6666666.1032887.peg.1892, fig|6666666.1032887.peg.3363, fig|6666666.1032887.peg.3337